Cell Envelope Biosynthesis in an organism or community that the file does not name
Subsystem of SRR9222409.asm1 (Gibbons-Lab/2021_microbiome_course_data), a genome-scale metabolic model of an organism or community that the file does not name. It holds 43 reactions and 32 genes.
The model file names no subsystems; reactions are grouped by the subsystem or pathway that their identifiers have in BiGG, VMH, KEGG or MetaCyc, so a group may be only a fragment of its pathway.

- (R)-3-Hydroxyoctanoyl-[acyl-carrier protein] → H2O + Trans-Oct-2-enoyl-[acyl-carrier protein] in the cytosol. 3-hydroxyacyl-[acyl-carrier-protein] dehydratase (n-C8:0) (EC 2.3.1.-, 2.3.1.85, 2.3.1.86, 4.2.1.58, 4.2.1.59, 4.2.1.61), encoded by k141_83_141.
- H+ + Nicotinamide adenine dinucleotide - reduced + Trans-Oct-2-enoyl-[acyl-carrier protein] → Nicotinamide adenine dinucleotide + Octanoyl-ACP (n-C8:0ACP) in the cytosol. Enoyl-[acyl-carrier-protein] reductase (NADH) (n-C8:0) (EC 2.3.1.-), encoded by k141_10_122.
- H2O + Octanoyl-ACP (n-C8:0ACP) → Acyl carrier protein + H+ + Octanoate (n-C8:0) in the cytosol. Fatty-acyl-ACP hydrolase (EC 3.1.2.21), no gene assigned.
- Acyl carrier protein + ATP + Tetradecenoate (n-C14:1) → AMP + Diphosphate + Cis-tetradec-7-enoyl-[acyl-carrier protein] (n-C14:1) in the cytosol. Acyl-[acyl-carrier-protein] synthetase  (n-C14:1) (EC 6.2.1.20), encoded by k141_112_48 or k141_65_11 or k141_79_97 or (k141_112_48 and k141_79_97).
- Acyl carrier protein + ATP + Hexadecenoate (n-C16:1) → AMP + Cis-hexadec-9-enoyl-[acyl-carrier protein] (n-C16:1) + Diphosphate in the cytosol. Acyl-[acyl-carrier-protein] synthetase  (n-C16:1), encoded by k141_112_48 or k141_65_11 or k141_79_97 or (k141_112_48 and k141_79_97).
- Acyl carrier protein + ATP + Dodecanoate (n-C12:0) → AMP + Dodecanoyl-ACP (n-C12:0ACP) + Diphosphate in the cytosol. Acyl-[acyl-carrier-protein] synthetase  (n-C12:0) (EC 6.2.1.), encoded by k141_112_48 or k141_65_11 or k141_79_97 or (k141_112_48 and k141_79_97).
- Acyl carrier protein + ATP + Octanoate (n-C8:0) → AMP + Octanoyl-ACP (n-C8:0ACP) + Diphosphate in the cytosol. Acyl-[acyl-carrier-protein] synthetase  (n-C8:0) (EC 6.2.1.), encoded by k141_112_48 or k141_65_11 or k141_79_97 or (k141_112_48 and k141_79_97).
- 2 D-Alanine + ATP ⇌ ADP + D-Alanyl-D-alanine + H+ + Phosphate in the cytosol. D-alanine-D-alanine ligase (reversible) (EC 6.3.2.4), encoded by k141_0_60.
- D-Alanyl-D-alanine + ATP + UDP-N-acetylmuramoyl-L-alanyl-D-gamma-glutamyl-meso-2,6-diaminopimelate → ADP + H+ + Phosphate + UDP-N-acetylmuramoyl-L-alanyl-D-glutamyl-meso-2,6-diaminopimeloyl-D-alanyl-D-alanine in the cytosol. UDP-N-acetylmuramoyl-L-alanyl-D-glutamyl-meso-2,6-diaminopimeloyl-D-alanyl-D-alanine synthetase (EC 6.3.2.10), encoded by k141_102_141 or k141_26_68.
- Undecaprenyl phosphate + UDP-N-acetylmuramoyl-L-alanyl-D-glutamyl-meso-2,6-diaminopimeloyl-D-alanyl-D-alanine → Undecaprenyl-diphospho-N-acetylmuramoyl-L-alanyl-D-glutamyl-meso-2,6-diaminopimeloyl-D-alanyl-D-alanine + UMP in the cytosol. Phospho-N-acetylmuramoyl-pentapeptide-transferase (meso-2,6-diaminopimelate) (EC 2.7.8.13), encoded by k141_0_240.
- UDP-N-acetyl-D-glucosamine + Undecaprenyl-diphospho-N-acetylmuramoyl-L-alanyl-D-glutamyl-meso-2,6-diaminopimeloyl-D-alanyl-D-alanine → H+ + Undecaprenyl-diphospho-N-acetylmuramoyl-(N-acetylglucosamine)-L-ala-D-glu-meso-2,6-diaminopimeloyl-D-ala-D-ala + UDP in the cytosol. UDP-N-acetylglucosamine-N-acetylmuramyl-(pentapeptide)pyrophosphoryl-undecaprenol N-acetylglucosamine transferase (EC 2.4.1.227), encoded by k141_0_243.
- ATP [cytosol] + Coenzyme A [cytosol] + Decanoate (n-C10:0) [periplasm] + H+ [periplasm] → AMP [cytosol] + Decanoyl-CoA (n-C10:0CoA) [cytosol] + H+ [cytosol] + Diphosphate [cytosol]. Fatty-acid-CoA ligase (decanoate transport via vectoral Co-A coupling), encoded by k141_112_105 or k141_79_97 or k141_93_207.
- Decanoyl-CoA (n-C10:0CoA) + H2O → Coenzyme A + Decanoate (n-C10:0) + H+ in the cytosol. Fatty-acid-CoA thioesterase (decanoate) (EC 3.1.2.2), no gene assigned.
- ATP [cytosol] + Coenzyme A [cytosol] + Dodecanoate (n-C12:0) [periplasm] + H+ [periplasm] → AMP [cytosol] + Dodecanoyl-CoA (n-C12:0CoA) [cytosol] + H+ [cytosol] + Diphosphate [cytosol]. Fatty-acid-CoA ligase (dodecanoate transport via vectoral Co-A coupling), encoded by k141_112_105 or k141_79_97 or k141_93_207.
- Dodecanoyl-CoA (n-C12:0CoA) + H2O → Coenzyme A + Dodecanoate (n-C12:0) + H+ in the cytosol. Fatty-acid-CoA thioesterase (dodecanoate) (EC 3.1.2.2), no gene assigned.
- ATP [cytosol] + Coenzyme A [cytosol] + H+ [periplasm] + Tetradecanoate (n-C14:0) [periplasm] → AMP [cytosol] + H+ [cytosol] + Diphosphate [cytosol] + Tetradecanoyl-CoA (n-C14:0CoA) [cytosol]. Fatty-acid-CoA ligase (tetradecanoate transport via vectoral Co-A coupling), encoded by k141_112_105 or k141_79_97 or k141_93_207.
- H2O + Tetradecanoyl-CoA (n-C14:0CoA) → Coenzyme A + H+ + Tetradecanoate (n-C14:0) in the cytosol. Fatty-acid-CoA thioesterase (tetradecanoate) (EC 3.1.2.2), no gene assigned.
- ATP [cytosol] + Coenzyme A [cytosol] + H+ [periplasm] + Tetradecenoate (n-C14:1) [periplasm] → AMP [cytosol] + H+ [cytosol] + Diphosphate [cytosol] + Tetradecenoyl-CoA (n-C14:1CoA) [cytosol]. Fatty-acid-CoA ligase (tetradecenoate transport via vectoral Co-A coupling), encoded by k141_112_105 or k141_79_97 or k141_93_207.
- H2O + Tetradecenoyl-CoA (n-C14:1CoA) → Coenzyme A + H+ + Tetradecenoate (n-C14:1) in the cytosol. Fatty-acid-CoA thioesterase (tetradecenoate), no gene assigned.
- ATP [cytosol] + Coenzyme A [cytosol] + H+ [periplasm] + Hexadecanoate (n-C16:0) [periplasm] → AMP [cytosol] + H+ [cytosol] + Palmitoyl-CoA (n-C16:0CoA) [cytosol] + Diphosphate [cytosol]. Fatty-acid-CoA ligase (hexadecanoate transport via vectoral Co-A coupling), encoded by k141_112_105 or k141_79_97 or k141_93_207.
- H2O + Palmitoyl-CoA (n-C16:0CoA) → Coenzyme A + H+ + Hexadecanoate (n-C16:0) in the cytosol. Fatty-acid-CoA thioesterase (hexadecanoate) (EC 3.1.2.2, 3.1.2.22), no gene assigned.
- ATP [cytosol] + Coenzyme A [cytosol] + H+ [periplasm] + Hexadecenoate (n-C16:1) [periplasm] → AMP [cytosol] + H+ [cytosol] + Hexadecenoyl-CoA (n-C16:1CoA) [cytosol] + Diphosphate [cytosol]. Fatty-acid-CoA ligase (hexadecenoate transport via vectoral Co-A coupling), encoded by k141_112_105 or k141_79_97 or k141_93_207.
- ATP [cytosol] + Coenzyme A [cytosol] + H+ [periplasm] + Octadecanoate (n-C18:0) [periplasm] → AMP [cytosol] + H+ [cytosol] + Diphosphate [cytosol] + Stearoyl-CoA (n-C18:0CoA) [cytosol]. Fatty-acid-CoA ligase (octadecanoate transport via vectoral Co-A coupling), encoded by k141_112_105 or k141_79_97 or k141_93_207.
- H2O + Stearoyl-CoA (n-C18:0CoA) → Coenzyme A + H+ + Octadecanoate (n-C18:0) in the cytosol. Fatty-acid-CoA thioesterase (octadecanoate) (EC 3.1.2.2), no gene assigned.
- ATP [cytosol] + Coenzyme A [cytosol] + H+ [periplasm] + Octadecenoate (n-C18:1) [periplasm] → AMP [cytosol] + H+ [cytosol] + Octadecenoyl-CoA (n-C18:1CoA) [cytosol] + Diphosphate [cytosol]. Fatty-acid-CoA ligase (octadecenoate transport via vectoral Co-A coupling), encoded by k141_112_105 or k141_79_97 or k141_93_207.
- ATP [cytosol] + Coenzyme A [cytosol] + H+ [periplasm] + Hexanoate (n-C6:0) [periplasm] → AMP [cytosol] + H+ [cytosol] + Hexanoyl-CoA (n-C6:0CoA) [cytosol] + Diphosphate [cytosol]. Fatty-acid-CoA ligase (hexanoate transport via vectoral Co-A coupling), encoded by k141_112_105 or k141_79_97 or k141_93_207.
- H2O + Hexanoyl-CoA (n-C6:0CoA) → Coenzyme A + H+ + Hexanoate (n-C6:0) in the cytosol. Fatty-acid-CoA thioesterase (hexanoate), no gene assigned.
- ATP [cytosol] + Coenzyme A [cytosol] + H+ [periplasm] + Octanoate (n-C8:0) [periplasm] → AMP [cytosol] + H+ [cytosol] + Octanoyl-CoA (n-C8:0CoA) [cytosol] + Diphosphate [cytosol]. Fatty-acid-CoA ligase (octanoate transport via vectoral Co-A coupling), encoded by k141_112_105 or k141_79_97 or k141_93_207.
- Acetyl-CoA + D-Glucosamine 1-phosphate → N-Acetyl-D-glucosamine 1-phosphate + Coenzyme A + H+ in the cytosol. Glucosamine-1-phosphate N-acetyltransferase (EC 2.3.1.157, 2.3.1.4), encoded by k141_102_83 or k141_18_14 or k141_18_52 or k141_34_36.
- N-Acetyl-D-glucosamine 1-phosphate + H+ + UTP → Diphosphate + UDP-N-acetyl-D-glucosamine in the cytosol. UDP-N-acetylglucosamine diphosphorylase (EC 2.7.7.23), encoded by k141_102_83 or k141_18_14 or k141_18_52 or k141_34_36.
- Phosphoenolpyruvate + UDP-N-acetyl-D-glucosamine → Phosphate + UDP-N-acetyl-3-O-(1-carboxyvinyl)-D-glucosamine in the cytosol. UDP-N-acetylglucosamine 1-carboxyvinyltransferase (EC 2.5.1.7), encoded by k141_79_49.
- H+ + Nicotinamide adenine dinucleotide phosphate - reduced + UDP-N-acetyl-3-O-(1-carboxyvinyl)-D-glucosamine → Nicotinamide adenine dinucleotide phosphate + UDP-N-acetylmuramate in the cytosol. UDP-N-acetylenolpyruvoylglucosamine reductase (EC 1.3.1.98), encoded by k141_24_163.
- L-Alanine + ATP + UDP-N-acetylmuramate → ADP + H+ + Phosphate + UDP-N-acetylmuramoyl-L-alanine in the cytosol. UDP-N-acetylmuramoyl-L-alanine synthetase (EC 6.3.2.8), encoded by k141_0_244.
- ATP + D-Glutamate + UDP-N-acetylmuramoyl-L-alanine → ADP + H+ + Phosphate + UDP-N-acetylmuramoyl-L-alanyl-D-glutamate in the cytosol. UDP-N-acetylmuramoyl-L-alanyl-D-glutamate synthetase (EC 6.3.2.9), encoded by k141_0_241.
- Meso-2,6-Diaminoheptanedioate + ATP + UDP-N-acetylmuramoyl-L-alanyl-D-glutamate → ADP + H+ + Phosphate + UDP-N-acetylmuramoyl-L-alanyl-D-gamma-glutamyl-meso-2,6-diaminopimelate in the cytosol. UDP-N-acetylmuramoyl-L-alanyl-D-glutamyl-meso-2,6-diaminopimelate synthetase (EC 6.3.2.13), encoded by k141_0_239.
- D-Glucose 1-phosphate + H+ + UTP → Diphosphate + UDPglucose in the cytosol. UTP-glucose-1-phosphate uridylyltransferase (irreversible) (EC 2.7.7.64, 2.7.7.9), encoded by k141_27_29 or k141_83_37.
- D-Glutamate ⇌ L-Glutamate in the cytosol. Glutamate racemase (EC 5.1.1.3), encoded by k141_93_60.
- GDP + H+ + D-Mannose 1-phosphate → GDP-D-mannose + Phosphate in the cytosol. Mannose-1-phosphate guanylyltransferase (GDP) (EC 2.7.7.22), encoded by k141_49_34 or k141_75_16 or k141_97_40.
- H2O + 1D-myo-Inositol 1-phosphate → Myo-Inositol + Phosphate in the cytosol. Myo-inositol 1-phosphatase (EC 3.1.3.25), encoded by k141_0_78 or k141_15_46.
- D-Glucosamine 1-phosphate ⇌ D-Glucosamine 6-phosphate in the cytosol. Phosphoglucosamine mutase (EC 5.4.2.10), encoded by k141_10_20 or k141_83_152.
- H2O + Undecaprenyl diphosphate → H+ + Phosphate + Undecaprenyl phosphate in the cytosol. Undecaprenyl-diphosphatase, encoded by k141_9_142.
- H2O + Undecaprenyl diphosphate → H+ + Phosphate + Undecaprenyl phosphate in the extracellular space. Undecaprenyl-diphosphatase (periplasm), encoded by k141_9_142.
- D-Fructose 6-phosphate + L-Glutamine → D-Glucosamine 6-phosphate + L-Glutamate in the cytosol. Glutamine-fructose-6-phosphate transaminase (EC 2.6.1.16), no gene assigned.

Genes: k141_83_141, k141_112_48, k141_65_11, k141_79_97, k141_0_60, k141_10_122, k141_112_105, k141_93_207, k141_102_83, k141_18_14, k141_18_52, k141_34_36, k141_27_29, k141_83_37, k141_93_60, k141_49_34, k141_75_16, k141_97_40, k141_0_78, k141_15_46, k141_0_240, k141_10_20, k141_83_152, k141_0_239, k141_79_49, k141_0_243, k141_0_241, k141_0_244, k141_24_163, k141_9_142, k141_102_141, k141_26_68